Lactobacillus paracasei strain 1316.rep1_LPAR (Tjmoutinho/Lactobacillus): Tryptophan metabolism
Organism: Lacticaseibacillus paracasei
3 reactions and 2 genes.
The model file names no subsystems; reactions are grouped by the subsystem or pathway that their identifiers have in BiGG, VMH, KEGG or MetaCyc, so a group may be only a fragment of its pathway.

- H2O + NADP + 5-(2'-Formylethyl)-4,6-dihydroxypicolinate <=> NADPH + 2 H+ + 5-(2'-Carboxyethyl)-4,6-dihydroxypicolinate in the cytosol. rxn03366 (EC 1.2.1.-), encoded by 1597_._17_._peg_._2684.
- H2O + NAD + 5-(2'-Formylethyl)-4,6-dihydroxypicolinate <=> NADH + 2 H+ + 5-(2'-Carboxyethyl)-4,6-dihydroxypicolinate in the cytosol. rxn03365 (EC 1.2.1.-), encoded by 1597_._17_._peg_._2684.
- NAD + CoA + H+ + 2-Oxoadipate <=> NADH + CO2 + Glutaryl-CoA in the cytosol. 2-oxoadipate dehydrogenase complex (EC 1.2.4.2, 1.8.1.4, 2.3.1.61), encoded by 1597_._17_._peg_._190.